Reactions with no subsystem in Escherichia coli (genome 562.63041) (part 3 of 4)
Subsystem of BiGGr 562_63041, a genome-scale metabolic model of Escherichia coli (genome 562.63041). It holds 580 reactions and 253 genes.

reaction | equation | compartment | EC | gene rule | PMID
__Ecoli_panGEMs__O16GALFT: Galactofuranosyltransferase (LPS O16 antigen biosynthesis) | Glucosyl-O-acetyl-rhamanosyl-N-acetylglucosamyl-undecaprenyl diphosphate + UDP-alpha-D-galactofuranose(2-) => Galactofuranosyl-glucosyl-O-acetyl-rhamanosyl-N-acetylglucosamyl-undecaprenyl diphosphate + hydron + UDP(3-) | cytosol | - | GAP | -
__Ecoli_panGEMs__O16GLCT2: Glucosyltransferase II (LPS O16 antigen biosynthesis) | Galactofuranosyl-glucosyl-O-acetyl-rhamanosyl-N-acetylglucosamyl-undecaprenyl diphosphate + UDP-alpha-D-glucose(2-) => hydron + O16 antigen undecaprenyl diphosphate + UDP(3-) | cytosol | - | - | -
__Ecoli_panGEMs__PUACGAMS: Poly-?-1,6-N-acetyl-D-glucosamine synthase | Poly-?-1,6-N-acetyl-D-glucosamine + UDP(3-) <=> UDP-N-acetyl-alpha-D-glucosamine(2-) | cytosol | - | AOPENELP_02720 and AOPENELP_02719 | -
__Ecoli_panGEMs__APH140: Acylphosphatase (C14:0) | H2O + Tetradecanoyl-phosphate (n-C14:0) => 2 hydron + phosphate + tetradecanoate | cytosol | - | AOPENELP_02776 | -
__Ecoli_panGEMs__2AGPEAT140: 2-acyl-glycerophospho-ethanolamine acyltransferase (n-C14:0) | PE(0:0/14:0) + ATP(4-) + tetradecanoate => adenosine 5'-monophosphate(2-) + Phosphatidylethanolamine (ditetradecanoyl, n-C14:0) + diphosphate(3-) | cytosol | - | AOPENELP_00962 | -
__Ecoli_panGEMs__2AGPGAT140: 2-acyl-glycerophospho-glycerol acyltransferase (n-C14:0) | 2-Acyl-sn-glycero-3-phosphoglycerol (n-C14:0) + ATP(4-) + tetradecanoate => adenosine 5'-monophosphate(2-) + Phosphatidylglycerol (ditetradecanoyl, n-C14:0) + diphosphate(3-) | cytosol | - | AOPENELP_00962 | -
__Ecoli_panGEMs__LPLIPAL2ATG140: Lysophospholipase L2 (acyltransferase, 2-acyl-glycerophosphoglycerol, n-C14:0) | 2-Acyl-sn-glycero-3-phosphoglycerol (n-C14:0) + Phosphatidylglycerol (ditetradecanoyl, n-C14:0) => Acyl phosphatidylglycerol (n-C14:0) + sn-glycero-3-phosphoglycerol(1-) | cytosol | - | AOPENELP_04388 | -
__Ecoli_panGEMs__LPLIPAL2ATE140: Lysophospholipase L2 (acyltransferase, 2-acyl-glycerophosphoethanolamine, n-C14:0) | PE(0:0/14:0) + Phosphatidylglycerol (ditetradecanoyl, n-C14:0) => Acyl phosphatidylglycerol (n-C14:0) + glycerophosphatidylethanolamine | cytosol | - | AOPENELP_04388 | -
__Ecoli_panGEMs__SCYSDS: SUF Cysteine desulfuration | L-cysteine zwitterion + SufSE sulfur acceptor complex => L-alanine + SufSE with bound sulfur | cytosol | - | AOPENELP_02097 and AOPENELP_02098 | -
__Ecoli_panGEMs__FECRMR1: Ferrichrome reductase | FADH2(2-) + 2 Ferrichrome => FAD + 2 iron(2+) + 2 Ferrichrome minus Fe(III) + 2 hydron | cytosol | - | - | -
__Ecoli_panGEMs__ARBTNR1: Aerobactin reductase | 2 Aerobactin + FADH2(2-) => 2 aerobactinate(3-) + FAD + 2 iron(2+) + 2 hydron | cytosol | - | - | -
__Ecoli_panGEMs__FEOXAMR1: Ferroxamine reductase | FADH2(2-) + 2 Generic ferrioxamine-Fe-III => FAD + 2 iron(2+) + 2 Ferroxamine minus Fe(3) + 2 hydron | cytosol | - | AOPENELP_03814 | -
__Ecoli_panGEMs__FE3HOXR1: Fe(III)hydroxamate reductase | FADH2(2-) + 2 Fe(III)hydroxamate => FAD + 2 iron(2+) + 2 Fe(III)hydoxamate, unloaded + 2 hydron | cytosol | - | - | -
__Ecoli_panGEMs__CPGNR1: Coprogen(Fe(III)) reductase | 2 Coprogen + FADH2(2-) => 2 Coprogen unloaded (no Fe(III)) + FAD + 2 iron(2+) + 2 hydron | cytosol | - | - | -
__Ecoli_panGEMs__ACOAD7f: Acyl-CoA dehydrogenase (hexadecanoyl-CoA) | FAD + palmitoyl-CoA(4-) <=> FADH2(2-) + (E)-hexadec-2-enoyl-CoA(4-) | cytosol | - | AOPENELP_03498 | -
__Ecoli_panGEMs__ACOAD8f: Acyl-CoA dehydrogenase (octadecanoyl-CoA) | FAD + stearoyl-CoA(4-) <=> FADH2(2-) + trans-2-octadecenoyl-CoA(4-) | cytosol | - | AOPENELP_03498 | -
__Ecoli_panGEMs__ACOAD5f: Acyl-CoA dehydrogenase (dodecanoyl-CoA) | lauroyl-CoA(4-) + FAD <=> trans-dodec-2-enoyl-CoA(4-) + FADH2(2-) | cytosol | - | AOPENELP_03498 | -
__Ecoli_panGEMs__ACOAD3f: Acyl-CoA dehydrogenase (octanoyl-CoA) | FAD + octanoyl-CoA(4-) <=> FADH2(2-) + trans-oct-2-enoyl-CoA(4-) | cytosol | - | AOPENELP_03498 | -
__Ecoli_panGEMs__ACOAD2f: Acyl-CoA dehydrogenase (hexanoyl-CoA) | FAD + hexanoyl-CoA(4-) <=> FADH2(2-) + trans-hex-2-enoyl-CoA(4-) | cytosol | - | AOPENELP_03498 | -
__Ecoli_panGEMs__ACOAD4f: Acyl-CoA dehydrogenase (decanoyl-CoA) | decanoyl-CoA(4-) + FAD <=> trans-dec-2-enoyl-CoA(4-) + FADH2(2-) | cytosol | - | AOPENELP_03498 | -
__Ecoli_panGEMs__ACOAD6f: Acyl-CoA dehydrogenase (tetradecanoyl-CoA) | FAD + myristoyl-CoA(4-) <=> FADH2(2-) + trans-tetradec-2-enoyl-CoA(4-) | cytosol | - | AOPENELP_03498 | -
__Ecoli_panGEMs__ACOAD1fr: Acyl-CoA dehydrogenase (butanoyl-CoA) | crotonoyl-CoA(4-) + FADH2(2-) => butyryl-CoA(4-) + FAD | cytosol | - | AOPENELP_02081 | -
__Ecoli_panGEMs__ACOAD1fr:2: Acyl-CoA dehydrogenase (butanoyl-CoA) | butyryl-CoA(4-) + FAD => crotonoyl-CoA(4-) + FADH2(2-) | cytosol | - | AOPENELP_03498 | -
__Ecoli_panGEMs__APH180: Acylphosphatase (C18:0) | H2O + Octadecanoyl-phosphate (n-C18:0) => 2 hydron + octadecanoate + phosphate | cytosol | - | AOPENELP_02776 | -
__Ecoli_panGEMs__2AGPGAT180: 2-acyl-glycerophospho-glycerol acyltransferase (n-C18:0) | 2-Acyl-sn-glycero-3-phosphoglycerol (n-C18:0) + ATP(4-) + octadecanoate => adenosine 5'-monophosphate(2-) + Phosphatidylglycerol (dioctadecanoyl, n-C18:0) + diphosphate(3-) | cytosol | - | AOPENELP_00962 | -
__Ecoli_panGEMs__PGSA141: Phosphatidylglycerol synthase (n-C14:1) | CDP-1,2-ditetradec-7-enoylglycerol + sn-glycerol 3-phosphate(2-) => cytidine 5'-monophosphate(2-) + hydron + Phosphatidylglycerophosphate (ditetradec-7-enoyl, n-C14:1) | cytosol | - | AOPENELP_01828 | -
__Ecoli_panGEMs__PGPP141: Phosphatidylglycerol phosphate phosphatase (n-C14:1) | H2O + Phosphatidylglycerophosphate (ditetradec-7-enoyl, n-C14:1) => Phosphatidylglycerol (ditetradec-7-enoyl, n-C14:1) + phosphate | cytosol | - | AOPENELP_03354 or AOPENELP_02469 | -
__Ecoli_panGEMs__PSSA141: Phosphatidylserine syntase (n-C14:1) | CDP-1,2-ditetradec-7-enoylglycerol + L-serine => cytidine 5'-monophosphate(2-) + hydron + Phosphatidylserine (ditetradec-7-enoyl, n-C14:1) | cytosol | - | AOPENELP_01190 | -
__Ecoli_panGEMs__PSSA180: Phosphatidylserine syntase (n-C18:0) | CDP-1,2-dioctadecanoylglycerol + L-serine => cytidine 5'-monophosphate(2-) + hydron + Phosphatidylserine (dioctadecanoyl, n-C18:0) | cytosol | - | AOPENELP_01190 | -
__Ecoli_panGEMs__CDAPPA180: CDP-Diacylglycerol pyrophostatase (n-C18:0) | CDP-1,2-dioctadecanoylglycerol + H2O => cytidine 5'-monophosphate(2-) + 2 hydron + 1,2-dioctadecanoyl-sn-glycerol 3-phosphate | cytosol | - | AOPENELP_04292 | -
__Ecoli_panGEMs__PAPA180: Phosphatidate phosphatase (n-C18:0) | H2O + 1,2-dioctadecanoyl-sn-glycerol 3-phosphate => 1,2-dioctadecanoyl-sn-glycerol + phosphate | cytosol | - | AOPENELP_02469 | -
__Ecoli_panGEMs__DAGK180: Diacylglycerol kinase (n-C18:0) | 1,2-dioctadecanoyl-sn-glycerol + ATP(4-) => ADP(3-) + hydron + 1,2-dioctadecanoyl-sn-glycerol 3-phosphate | cytosol | - | AOPENELP_04148 | -
__Ecoli_panGEMs__CDAPPA140: CDP-Diacylglycerol pyrophostatase (n-C14:0) | CDP-1,2-ditetradecanoylglycerol + H2O => cytidine 5'-monophosphate(2-) + 2 hydron + 1,2-dimyrsitoylphosphatidate(2-) | cytosol | - | AOPENELP_04292 | -
__Ecoli_panGEMs__PGSA140: Phosphatidylglycerol synthase (n-C14:0) | CDP-1,2-ditetradecanoylglycerol + sn-glycerol 3-phosphate(2-) => cytidine 5'-monophosphate(2-) + hydron + Phosphatidylglycerophosphate (ditetradecanoyl, n-C14:0) | cytosol | - | AOPENELP_01828 | -
__Ecoli_panGEMs__PGPP140: Phosphatidylglycerol phosphate phosphatase (n-C14:0) | H2O + Phosphatidylglycerophosphate (ditetradecanoyl, n-C14:0) => Phosphatidylglycerol (ditetradecanoyl, n-C14:0) + phosphate | cytosol | - | AOPENELP_03354 or AOPENELP_02469 | -
__Ecoli_panGEMs__LPADSS: Lipid A disaccaride synthase | lipid X(2-) + UDP-2,3-bis(3-hydroxytetradecanoyl)glucosamine => hydron + 2,3,2',3'-tetrakis(3-hydroxytetradecanoyl)-alpha-D-glucosaminyl-1,6-beta-D-glucosamine 1-phosphate(2-) + UDP(3-) | cytosol | - | AOPENELP_03546 | -
__Ecoli_panGEMs__3HAD140: 3-hydroxyacyl-[acyl-carrier-protein] dehydratase (n-C14:0) | (R)-3-Hydroxytetradecanoyl-[acyl-carrier protein] => H2O + Trans-Tetradec-2-enoyl-[acyl-carrier protein] | cytosol | - | AOPENELP_02790 or AOPENELP_03548 | -
__Ecoli_panGEMs__PGSA181: Phosphatidylglycerol synthase (n-C18:1) | CDP-1,2-dioctadec-11-enoylglycerol + sn-glycerol 3-phosphate(2-) => cytidine 5'-monophosphate(2-) + hydron + Phosphatidylglycerophosphate (dioctadec-11-enoyl, n-C18:1) | cytosol | - | AOPENELP_01828 | -
__Ecoli_panGEMs__PGPP181: Phosphatidylglycerol phosphate phosphatase (n-C18:1) | H2O + Phosphatidylglycerophosphate (dioctadec-11-enoyl, n-C18:1) => Phosphatidylglycerol (dioctadec-11-enoyl, n-C18:1) + phosphate | cytosol | - | AOPENELP_02469 or AOPENELP_03354 | -
__Ecoli_panGEMs__LPLIPAL2ATG181: Lysophospholipase L2 (acyltransferase, 2-acyl-glycerophosphoglycerol, n-C18:1) | 2-Acyl-sn-glycero-3-phosphoglycerol (n-C18:1) + Phosphatidylglycerol (dioctadec-11-enoyl, n-C18:1) => Acyl phosphatidylglycerol (n-C18:1) + sn-glycero-3-phosphoglycerol(1-) | cytosol | - | AOPENELP_04388 | -
__Ecoli_panGEMs__LPLIPAL2ATE181: Lysophospholipase L2 (acyltransferase, 2-acyl-glycerophosphoethanolamine, n-C18:1) | 2-Acyl-sn-glycero-3-phosphoethanolamine (n-C18:1) + Phosphatidylglycerol (dioctadec-11-enoyl, n-C18:1) => Acyl phosphatidylglycerol (n-C18:1) + glycerophosphatidylethanolamine | cytosol | - | AOPENELP_04388 | -
__Ecoli_panGEMs__CFAS180G: Cyclopropane fatty acid synthase (Phosphatidylglycerol, n-C18:0) | 2 (S)-S-adenosyl-L-methionine + Phosphatidylglycerol (dioctadec-11-enoyl, n-C18:1) => 2 S-adenosyl-L-homocysteine zwitterion + Cyclopropane phosphatidylglycerol (dioctadec-11,12-cyclo-anoyl, n-C18:0 cyclo) + 2 hydron | cytosol | - | AOPENELP_02116 | -
__Ecoli_panGEMs__PSSA181: Phosphatidylserine syntase (n-C18:1) | CDP-1,2-dioctadec-11-enoylglycerol + L-serine => cytidine 5'-monophosphate(2-) + hydron + Phosphatidylserine (dioctadec-11-enoyl, n-C18:1) | cytosol | - | AOPENELP_01190 | -
__Ecoli_panGEMs__RNDR2b: Ribonucleoside-diphosphate reductase (GDP) (glutaredoxin) | GDP(3-) + Glutaredoxin (reduced) => dGDP(3-) + Glutaredoxin (oxidized) + H2O | cytosol | - | (AOPENELP_02895 and AOPENELP_01127 and AOPENELP_01126) or (AOPENELP_01127 and AOPENELP_01126 and AOPENELP_02679) or (AOPENELP_01127 and AOPENELP_01126 and AOPENELP_02124) or (AOPENELP_01127 and AOPENELP_01126 and AOPENELP_00096) | -
__Ecoli_panGEMs__PSSA161: Phosphatidylserine syntase (n-C16:1) | CDP-1,2-dihexadec-9-enoylglycerol + L-serine => cytidine 5'-monophosphate(2-) + hydron + Phosphatidylserine (dihexadec-9-enoyl, n-C16:1) | cytosol | - | AOPENELP_01190 | -
__Ecoli_panGEMs__PGSA161: Phosphatidylglycerol synthase (n-C16:1) | CDP-1,2-dihexadec-9-enoylglycerol + sn-glycerol 3-phosphate(2-) => cytidine 5'-monophosphate(2-) + hydron + Phosphatidylglycerophosphate (dihexadec-9-enoyl, n-C16:1) | cytosol | - | AOPENELP_01828 | -
__Ecoli_panGEMs__PGPP161: Phosphatidylglycerol phosphate phosphatase (n-C16:1) | H2O + Phosphatidylglycerophosphate (dihexadec-9-enoyl, n-C16:1) => Phosphatidylglycerol (dihexadec-9-enoyl, n-C16:1) + phosphate | cytosol | - | AOPENELP_03354 or AOPENELP_02469 | -
__Ecoli_panGEMs__FDMO4: FMNH2-dependent monooxygenase (butanesulfonate) | butane-1-sulfonate + FMNH2(2-) + dioxygen => butanal + FMN + H2O + hydron + sulfite | cytosol | - | AOPENELP_02809 | -
__Ecoli_panGEMs__FE3HOXR2: Fe(III)hydroxamate reductase | 2 Fe(III)hydroxamate + FMNH2(2-) => 2 iron(2+) + 2 Fe(III)hydoxamate, unloaded + FMN + 2 hydron | cytosol | - | - | -
__Ecoli_panGEMs__FDMO6: FMNH2-dependent monooxygenase (sulfoacetate) | FMNH2(2-) + dioxygen + sulfonatoacetate => FMN + glyoxylate + H2O + hydron + sulfite | cytosol | - | AOPENELP_02809 | -
__Ecoli_panGEMs__FECRMR2: Ferrichrome reductase | 2 Ferrichrome + FMNH2(2-) => 2 iron(2+) + 2 Ferrichrome minus Fe(III) + FMN + 2 hydron | cytosol | - | - | -
__Ecoli_panGEMs__ARBTNR2: Aerobactin reductase | 2 Aerobactin + FMNH2(2-) => 2 aerobactinate(3-) + 2 iron(2+) + FMN + 2 hydron | cytosol | - | - | -
__Ecoli_panGEMs__FEOXAMR2: Ferroxamine reductase | 2 Generic ferrioxamine-Fe-III + FMNH2(2-) => 2 iron(2+) + 2 Ferroxamine minus Fe(3) + FMN + 2 hydron | cytosol | - | AOPENELP_03814 | -
__Ecoli_panGEMs__FEENTERR2: Fe-enterobactin reduction (Fe(III)-unloading) | 2 Fe-enterobactin + FMNH2(2-) => 2 enterobactin + 2 iron(2+) + FMN + 2 hydron | cytosol | - | - | -
__Ecoli_panGEMs__FDMO2: FMNH2-dependent monooxygenase (methanesulfonate) | FMNH2(2-) + methanesulfonate + dioxygen => formaldehyde + FMN + H2O + hydron + sulfite | cytosol | - | AOPENELP_02809 | -
__Ecoli_panGEMs__CPGNR2: Coprogen(Fe(III)) reductase | 2 Coprogen + FMNH2(2-) => 2 Coprogen unloaded (no Fe(III)) + 2 iron(2+) + FMN + 2 hydron | cytosol | - | - | -
__Ecoli_panGEMs__DHNPA2r: Dihydroneopterin aldolase reversible | Dihydroneopterin <=> 2-amino-6-(hydroxymethyl)-7,8-dihydropteridin-4-ol + (Z)-1,2-ethenediol | cytosol | - | AOPENELP_00712 | -
__Ecoli_panGEMs__CDAPPA120: CDP-Diacylglycerol pyrophostatase (n-C12:0) | CDP-1,2-didodecanoylglycerol + H2O => cytidine 5'-monophosphate(2-) + 2 hydron + 1,2-didodecanoyl-sn-glycerol 3-phosphate | cytosol | - | AOPENELP_04292 | -
__Ecoli_panGEMs__PSSA120: Phosphatidylserine syntase (n-C12:0) | CDP-1,2-didodecanoylglycerol + L-serine => cytidine 5'-monophosphate(2-) + hydron + Phosphatidylserine (didodecanoyl, n-C12:0) | cytosol | - | AOPENELP_01190 | -
__Ecoli_panGEMs__APG3PAT181: Acyl-phosphate:glycerol-3-phosphate acyltransferase (C18:1) | sn-glycerol 3-phosphate(2-) + Octadecanoyl-phosphate (n-C18:1) => 1-octadec-11-enoyl-sn-glycerol 3-phosphate + hydron + phosphate | cytosol | - | AOPENELP_00711 | -
__Ecoli_panGEMs__APH181: Acylphosphatase (C18:1) | H2O + Octadecanoyl-phosphate (n-C18:1) => 2 hydron + oleate + phosphate | cytosol | - | AOPENELP_02776 | -
__Ecoli_panGEMs__2AGPGAT181: 2-acyl-glycerophospho-glycerol acyltransferase (n-C18:1) | 2-Acyl-sn-glycero-3-phosphoglycerol (n-C18:1) + ATP(4-) + oleate => adenosine 5'-monophosphate(2-) + Phosphatidylglycerol (dioctadec-11-enoyl, n-C18:1) + diphosphate(3-) | cytosol | - | AOPENELP_00962 | -
__Ecoli_panGEMs__2AGPEAT181: 2-acyl-glycerophospho-ethanolamine acyltransferase (n-C18:1) | 2-Acyl-sn-glycero-3-phosphoethanolamine (n-C18:1) + ATP(4-) + oleate => adenosine 5'-monophosphate(2-) + Phosphatidylethanolamine (dioctadec-11-enoyl, n-C18:1) + diphosphate(3-) | cytosol | - | AOPENELP_00962 | -
__Ecoli_panGEMs__METSOXR1: L-methionine-S-oxide reductase | L-methionine (S)-S-oxide + Reduced thioredoxin => H2O + L-methionine + Oxidized thioredoxin | cytosol | - | (AOPENELP_01193 and AOPENELP_03957) or (AOPENELP_04432 and AOPENELP_03957) or (AOPENELP_00158 and AOPENELP_01193) or (AOPENELP_00158 and AOPENELP_04432) | -
__Ecoli_panGEMs__METSOXR2: L-methionine-R-sulfoxide reductase | L-methionine (R)-S-oxide + Reduced thioredoxin => H2O + L-methionine + Oxidized thioredoxin | cytosol | - | (AOPENELP_01193 and AOPENELP_02006) or (AOPENELP_04432 and AOPENELP_02006) or (AOPENELP_01953 and AOPENELP_04432) or (AOPENELP_01953 and AOPENELP_01193) | -
__Ecoli_panGEMs__RNDR2: Ribonucleoside-diphosphate reductase (GDP) | GDP(3-) + Reduced thioredoxin => dGDP(3-) + H2O + Oxidized thioredoxin | cytosol | - | (AOPENELP_04432 and AOPENELP_01530 and AOPENELP_01529) or (AOPENELP_01193 and AOPENELP_01530 and AOPENELP_01529) | -
__Ecoli_panGEMs__THIORDXi: Hydrogen peroxide reductase (thioredoxin) | hydrogen peroxide + Reduced thioredoxin => 2 H2O + Oxidized thioredoxin | cytosol | - | (AOPENELP_04432 and AOPENELP_01298) or AOPENELP_02065 or (AOPENELP_01193 and AOPENELP_01298) | -
__Ecoli_panGEMs__DSBDR: DsbD reductase | Fused thiol:disulfide interchange protein (oxidized) + Reduced thioredoxin => Fused thiol:disulfide interchange protein (reduced) + Oxidized thioredoxin | cytosol | - | (AOPENELP_01193 and AOPENELP_04048) or (AOPENELP_04432 and AOPENELP_04048) | -
__Ecoli_panGEMs__HEMEOS: Heme O synthase | 2-trans,6-trans-farnesyl diphosphate(3-) + H2O + ferroheme b(2-) => ferroheme o(2-) + diphosphate(3-) | cytosol | - | AOPENELP_03344 | -
ICHORS:2: isochorismate synthase | chorismate(2-) => isochorismate(2-) | cytosol | - | AOPENELP_03209 | -
__Ecoli_panGEMs__DNMPPA: Dihydroneopterin monophosphate dephosphorylase | 7,8-dihydroneopterin 3'-phosphate(2-) + H2O => Dihydroneopterin + phosphate | cytosol | - | - | -
__Ecoli_panGEMs__DHNPTE: Dihydroneopterin epimerase | Dihydroneopterin <=> 7,8-dihydromonapterin | cytosol | - | AOPENELP_00712 | -
__Ecoli_panGEMs__CYANST: Cyanide sulfurtransferase | hydrogen cyanide + Thiosulfate => hydron + sulfite + thiocyanate | cytosol | - | AOPENELP_00323 or AOPENELP_01134 or AOPENELP_01254 | -
GLUN_1: glutaminase | L-glutamine + H2O => L-glutamate(1-) + ammonium | cytosol | - | AOPENELP_03288 or AOPENELP_02252 | -
__Ecoli_panGEMs__TDPAGTA: DTDP-4-amino-4,6-dideoxy-D-glucose transaminase | dTDP-4-dehydro-6-deoxy-alpha-D-glucose(2-) + L-glutamate(1-) => 2-oxoglutarate(2-) + DTDP-4-amino-4,6-dideoxy-D-galactose | cytosol | - | AOPENELP_04422 | -
__Ecoli_panGEMs__ASCBPL: L-ascorbate 6-phosphate lactonase | L-ascorbate-6-phosphate + H2O => 3-dehydro-L-gulonate 6-phosphate + hydron | cytosol | - | AOPENELP_03990 | -
PPTHpp: Phosphonate hydrogenase (periplasm) | H2O + hydrogenphosphite => dihydrogen + phosphate | periplasm | - | AOPENELP_03387 | -
__Ecoli_panGEMs__CYANSTpp: Cyanide sulfurtransferase (periplasmic) | hydrogen cyanide + Thiosulfate => hydron + sulfite + thiocyanate | periplasm | - | AOPENELP_02438 | -
SPODMpp: superoxide dismutase | 2 hydron + 2 superoxide => hydrogen peroxide + dioxygen | periplasm | 1.15.1.1 | AOPENELP_02132 | -
__Ecoli_panGEMs__LIPAHT2ex: Core oligosaccharide lipid A:hexadecanoate transferase (n-C16:0) (extracellular membrane) | Core oligosaccharide lipid A + hydron + hexadecanoate => H2O + Hepta-acylated core oligosaccharide lipid A (E. coli) | extracellular space | - | AOPENELP_03177 | -
__Ecoli_panGEMs__LIPAHTex: Lipid A:hexadecanoate transferase (n-C16:0) (extracellular membrane) | hydron + hexadecanoate + (Kdo)2-lipid A(6-) (E. coli) => H2O + Hepta-acylated KDO(2)-lipid (A) | extracellular space | - | AOPENELP_03177 | -
__Ecoli_panGEMs__ECAP1pp: Enterobacterial common antigen polymerase (periplasm) | 2 alpha-D-FucNAc4-(1->4)-beta-D-ManNAcA-(1->4)-D-GlcNAc-undecaprenyl diphosphate(3-) => (enterobacterial common antigen)x2 undecaprenyl-diphosphate + hydron + ditrans,polycis-undecaprenyl diphosphate(3-) | periplasm | - | AOPENELP_04428 and AOPENELP_04419 | -
__Ecoli_panGEMs__ECAP2pp: Enterobacterial common antigen polymerase (periplasm) | (enterobacterial common antigen)x2 undecaprenyl-diphosphate + alpha-D-FucNAc4-(1->4)-beta-D-ManNAcA-(1->4)-D-GlcNAc-undecaprenyl diphosphate(3-) => (enterobacterial common antigen)x3 undecaprenyl-diphosphate + hydron + ditrans,polycis-undecaprenyl diphosphate(3-) | periplasm | - | AOPENELP_04428 and AOPENELP_04419 | -
__Ecoli_panGEMs__ECAP3pp: Enterobacterial common antigen polymerase (periplasm) | (enterobacterial common antigen)x3 undecaprenyl-diphosphate + alpha-D-FucNAc4-(1->4)-beta-D-ManNAcA-(1->4)-D-GlcNAc-undecaprenyl diphosphate(3-) => (enterobacterial common antigen)x4 undecaprenyl-diphosphate + hydron + ditrans,polycis-undecaprenyl diphosphate(3-) | periplasm | - | AOPENELP_04428 and AOPENELP_04419 | -
__Ecoli_panGEMs__ECA4OALpp: Enterobacterial common antigen (x4) O-antigen ligase (periplasm) | Core oligosaccharide lipid A + (enterobacterial common antigen)x4 undecaprenyl-diphosphate => (enterobacterial common antigen)x4 core oligosaccharide lipid A + hydron + ditrans,polycis-undecaprenyl diphosphate(3-) | periplasm | - | GAP | -
__Ecoli_panGEMs__COLIPAKpp: Lipid A core kinase (periplasm) | Core oligosaccharide lipid A + ditrans,polycis-undecaprenyl diphosphate(3-) => Core oligosaccharide lipid A diphosphate + ditrans,polycis-undecaprenyl phosphate(2-) | periplasm | - | AOPENELP_01588 | -
__Ecoli_panGEMs__FE3HOXR3: Fe(III)hydroxamate reductase | 2 Fe(III)hydroxamate + 1,5-dihydroriboflavin => 2 iron(2+) + 2 Fe(III)hydoxamate, unloaded + 2 hydron + riboflavin | cytosol | - | - | -
__Ecoli_panGEMs__FEENTERR3: Fe-enterobactin reduction (Fe(III)-unloading) | 2 Fe-enterobactin + 1,5-dihydroriboflavin => 2 enterobactin + 2 iron(2+) + 2 hydron + riboflavin | cytosol | - | - | -
__Ecoli_panGEMs__LA4NTpp: 4-amino-4-deoxy-L-arabinotransferase (LPS lipid A modification, periplasmic face of membrane)) | Core oligosaccharide lipid A + Undecaprenyl phosphate-4-amino-4-deoxy-L-arabinose => 4-Amino-4-deoxy-L-arabinose modified core oligosaccharide lipid A + ditrans,polycis-undecaprenyl phosphate(2-) | periplasm | - | AOPENELP_01502 | -
__Ecoli_panGEMs__AGM4PA: N-Acetyl-D-glucosamine(anhydrous)N-Acetylmuramyl-tetrapeptide amidase | N-Acetyl-D-glucosamine(anhydrous)N-Acetylmuramyl-tetrapeptide + H2O => L-alanine-D-glutamate-meso-2,6-diaminoheptanedioate-D-alanine + N-Acetyl-D-glucosamine(anhydrous)N-Acetylmuramic acid | cytosol | - | AOPENELP_03620 | -
__Ecoli_panGEMs__4PCP: Tetrapeptide L,D-carboxypeptidase | L-alanine-D-glutamate-meso-2,6-diaminoheptanedioate-D-alanine + H2O => L-alanine-D-glutamate-meso-2,6-diaminoheptanedioate + D-alanine | cytosol | - | AOPENELP_02558 | -
__Ecoli_panGEMs__LADGMDH: L-alanyl-gamma-D-glutamyl-meso-diaminopimelate hydrolase | L-alanine-D-glutamate-meso-2,6-diaminoheptanedioate + H2O => meso-2,6-diaminopimelic acid dizwitterion + L-alanyl-D-glutamate(1-) | cytosol | - | AOPENELP_02420 | -
__Ecoli_panGEMs__UM3PL: UDP-N-acetylmuramate:L-alanyl-gamma-D-glutamyl-meso-diaminopimelate ligase | L-alanine-D-glutamate-meso-2,6-diaminoheptanedioate + ATP(4-) + UDP-N-acetyl-alpha-D-muramate(3-) => ADP(3-) + hydron + phosphate + UDP-N-acetyl-alpha-D-muramoyl-L-alanyl-D-gamma-glutamyl-meso-2,6-diaminoheptanedioate(4-) | cytosol | - | AOPENELP_03947 | -
__Ecoli_panGEMs__DAAD: D-Amino acid dehydrogenase | D-alanine + FAD + H2O => FADH2(2-) + ammonium + pyruvate | cytosol | - | AOPENELP_02562 | -
__Ecoli_panGEMs__UM4PL: UDP-N-acetylmuramate:L-alanyl-gamma-D-glutamyl-meso-diaminopimelate-D-alanine ligase | L-alanine-D-glutamate-meso-2,6-diaminoheptanedioate-D-alanine + ATP(4-) + UDP-N-acetyl-alpha-D-muramate(3-) => ADP(3-) + hydron + phosphate + UDP-N-acetylmuramoyl-L-alanyl-D-gamma-glutamyl-meso-2,6-diaminopimelate-D-alanine | cytosol | - | AOPENELP_03947 | -
__Ecoli_panGEMs__UM4PCP: UDP-N-acetylmuramoyl-L-alanyl-D-gamma-glutamyl-meso-2,6-diaminopimelate-D-alanine L,D-carboxypeptidase | H2O + UDP-N-acetylmuramoyl-L-alanyl-D-gamma-glutamyl-meso-2,6-diaminopimelate-D-alanine => D-alanine + UDP-N-acetyl-alpha-D-muramoyl-L-alanyl-D-gamma-glutamyl-meso-2,6-diaminoheptanedioate(4-) | cytosol | - | AOPENELP_02558 | -
__Ecoli_panGEMs__AGMH: N-Acetyl-D-glucosamine(anhydrous)N-Acetylmuramyl beta -1,4-N-acetylglucosaminidase | N-Acetyl-D-glucosamine(anhydrous)N-Acetylmuramic acid + H2O => N-acetyl-D-glucosamine + 1,6-anhydro-N-acetyl-beta-muramate | cytosol | - | AOPENELP_02637 | -
__Ecoli_panGEMs__DAPAL: 2,3-diaminopropionate amonnia lyase | 2,3-diaminopropionate + H2O => 2 ammonium + pyruvate | cytosol | - | AOPENELP_00905 | -
__Ecoli_panGEMs__ARBTNR3: Aerobactin reductase | 2 Aerobactin + 1,5-dihydroriboflavin => 2 aerobactinate(3-) + 2 iron(2+) + 2 hydron + riboflavin | cytosol | - | - | -
__Ecoli_panGEMs__FEOXAMR3: Ferroxamine reductase | 2 Generic ferrioxamine-Fe-III + 1,5-dihydroriboflavin => 2 iron(2+) + 2 Ferroxamine minus Fe(3) + 2 hydron + riboflavin | cytosol | - | AOPENELP_03814 | -
__Ecoli_panGEMs__FECRMR3: Ferrichrome reductase | 2 Ferrichrome + 1,5-dihydroriboflavin => 2 iron(2+) + 2 Ferrichrome minus Fe(III) + 2 hydron + riboflavin | cytosol | - | - | -
__Ecoli_panGEMs__CPGNR3: Coprogen(Fe(III)) reductase | 2 Coprogen + 1,5-dihydroriboflavin => 2 Coprogen unloaded (no Fe(III)) + 2 iron(2+) + 2 hydron + riboflavin | cytosol | - | - | -
__Ecoli_panGEMs__AAMYL: Alpha-amylase | 1,4-alpha-D-glucan => Maltohexaose | cytosol | - | AOPENELP_01813 | -
__Ecoli_panGEMs__AAMYLpp: Alpha-amylase (periplasm) | 1,4-alpha-D-glucan => Maltohexaose | periplasm | - | AOPENELP_00137 | -
__Ecoli_panGEMs__AGM4PCP: N-Acetyl-D-glucosamine(anhydrous)N-Acetylmuramyl-tetrapeptide L,D-carboxypeptidase | N-Acetyl-D-glucosamine(anhydrous)N-Acetylmuramyl-tetrapeptide + H2O => D-alanine + N-Acetyl-D-glucosamine(anhydrous)N-Acetylmuramyl-tripeptide | cytosol | - | AOPENELP_02558 | -
__Ecoli_panGEMs__AGM3PA: N-Acetyl-D-glucosamine(anhydrous)N-Acetylmuramyl-tripeptide amidase | N-Acetyl-D-glucosamine(anhydrous)N-Acetylmuramyl-tripeptide + H2O => L-alanine-D-glutamate-meso-2,6-diaminoheptanedioate + N-Acetyl-D-glucosamine(anhydrous)N-Acetylmuramic acid | cytosol | - | AOPENELP_03620 | -
__Ecoli_panGEMs__AGM3PH: N-Acetyl-D-glucosamine(anhydrous)N-Acetylmuramyl-tripeptide beta -1,4-N-acetylglucosaminidase | N-Acetyl-D-glucosamine(anhydrous)N-Acetylmuramyl-tripeptide + H2O => N-acetyl-D-glucosamine + 1,6-anhydrous-N-Acetylmuramyl-tripeptide | cytosol | - | AOPENELP_02637 | -
__Ecoli_panGEMs__AM3PA: Anhydrous-N-Acetylmuramyl-tripeptide amidase | 1,6-anhydrous-N-Acetylmuramyl-tripeptide + H2O => L-alanine-D-glutamate-meso-2,6-diaminoheptanedioate + 1,6-anhydro-N-acetyl-beta-muramate | cytosol | - | AOPENELP_03620 | -
__Ecoli_panGEMs__SELNPS: Selenophosphate synthase | ATP(4-) + H2O + selanide => adenosine 5'-monophosphate(2-) + phosphate + Selenophosphate | cytosol | - | AOPENELP_02012 | -
__Ecoli_panGEMs__R08224: selenophosphate:O-phospho-L-seryl-tRNASec selenium transferase | Ecoli_panGEMs__C16638 + H2O + Selenophosphate => 2 phosphate + Ecoli_panGEMs__sectrna | cytosol | - | AOPENELP_00117 | -
__Ecoli_panGEMs__UPLA4FNT: Undecaprenyl phosphate-L-Ara4FN transferase | ditrans,polycis-undecaprenyl phosphate(2-) + UDP-4-deoxy-4-formamido-beta-L-arabinopyranose(2-) => Undecaprenyl phosphate-4-amino-4-formyl-L-arabinose + UDP(3-) | cytosol | - | AOPENELP_01505 | -
__Ecoli_panGEMs__UPLA4FNF: Undecaprenyl phosphate-L-Ara4FN formylase | H2O + Undecaprenyl phosphate-4-amino-4-formyl-L-arabinose => formate + Undecaprenyl phosphate-4-amino-4-deoxy-L-arabinose | cytosol | - | AOPENELP_01503 | -
__Ecoli_panGEMs__HEPT2: Heptosyltransferase II (LPS core synthesis) | ADP-L-glycero-beta-D-manno-heptose(2-) + heptosyl-(KDO)2-lipid A(6-) => ADP(3-) + hydron + Heptosyl-heptosyl-kdo2-lipidA | cytosol | - | AOPENELP_00087 | -
__Ecoli_panGEMs__HEPK1: LPS heptose kinase I (LPS core synthesis) | ATP(4-) + Heptosyl-heptosyl-kdo2-lipidA => ADP(3-) + hydron + Phospho-heptosyl-heptosyl-kdo2-lipidA | cytosol | - | AOPENELP_00079 | -
__Ecoli_panGEMs__HEPT3: Heptosyltransferase III (LPS core synthesis) | ADP-L-glycero-beta-D-manno-heptose(2-) + Phospho-heptosyl-heptosyl-kdo2-lipidA => ADP(3-) + hydron + Heptosyl-phospho-heptosyl-heptosyl-kdo2-lipidA | cytosol | - | AOPENELP_00077 | -
__Ecoli_panGEMs__HEPK2: LPS heptose kinase II (LPS core synthesis) | ATP(4-) + Heptosyl-phospho-heptosyl-heptosyl-kdo2-lipidA => ADP(3-) + hydron + Phospho-heptosyl-phospho-heptosyl-heptosyl-kdo2-lipidA | cytosol | - | GAP | -
__Ecoli_panGEMs__MOAT3C: 3-deoxy-D-manno-octulosonic acid transferase III (LPS core biosynthesis) | CMP-3-deoxy-beta-D-manno-octulosonate(2-) + Phospho-heptosyl-phospho-heptosyl-heptosyl-kdo2-lipidA => cytidine 5'-monophosphate(2-) + hydron + Kdo-phospho-heptosyl-phospho-heptosyl-heptosyl-kdo2-lipidA | cytosol | - | GAP | -
__Ecoli_panGEMs__RHAT1: Rhamnosyltransferase I (LPS core biosynthesis) | dTDP-6-deoxy-beta-L-mannose(2-) + Kdo-phospho-heptosyl-phospho-heptosyl-heptosyl-kdo2-lipidA => dTDP(3-) + hydron + Inner core oligosaccharide lipid A (E coli) | cytosol | - | GAP | -
__Ecoli_panGEMs__GLCTR1: Glucosyltransferase I (LPS core synthesis) | Inner core oligosaccharide lipid A (E coli) + UDP-alpha-D-glucose(2-) => Glucosyl-inner core oligosaccharide lipid A + hydron + UDP(3-) | cytosol | - | AOPENELP_00078 | -
__Ecoli_panGEMs__GALT1: Galactosyltransferase I (LPS core synthesis) | Glucosyl-inner core oligosaccharide lipid A + UDP-alpha-D-glucose(2-) => Galactosyl-glucosyl-inner core oligosaccharide lipid A + hydron + UDP(3-) | cytosol | - | GAP | -
__Ecoli_panGEMs__GLCTR2: Glucosyltransferase II (LPS core synthesis) | Galactosyl-glucosyl-inner core oligosaccharide lipid A + UDP-alpha-D-glucose(2-) => Glucosyl-galactosyl-glucosyl-inner core oligosaccharide lipid A + hydron + UDP(3-) | cytosol | - | GAP | -
__Ecoli_panGEMs__GLCTR3: Glucosyltransferase III (LPS core synthesis) | Glucosyl-galactosyl-glucosyl-inner core oligosaccharide lipid A + UDP-alpha-D-glucose(2-) => Glucosyl-glucosyl-galactosyl-glucosyl-inner core oligosaccharide lipid A + hydron + UDP(3-) | cytosol | - | GAP | -
__Ecoli_panGEMs__HEPT4: Heptosyltransferase IV (LPS core synthesis) | ADP-L-glycero-beta-D-manno-heptose(2-) + Glucosyl-glucosyl-galactosyl-glucosyl-inner core oligosaccharide lipid A => ADP(3-) + Core oligosaccharide lipid A + hydron | cytosol | - | GAP | -
ATPM:2: ATP maintenance requirement | ATP(4-) + H2O => ADP(3-) + hydron + phosphate | cytosol | - | AOPENELP_03149 or AOPENELP_04021 | -
__Ecoli_panGEMs__PRAIS: Phosphoribosylaminoimidazole synthase | ATP(4-) + 2-formamido-N(1)-(5-O-phosphonato-beta-D-ribosyl)acetamidine => ADP(3-) + 5-amino-1-(5-phospho-D-ribosyl)imidazole + 2 hydron + phosphate | cytosol | - | AOPENELP_01277 | -
__Ecoli_panGEMs__AIRC2: Phosphoribosylaminoimidazole carboxylase | 5-amino-1-(5-phospho-D-ribosyl)imidazole + ATP(4-) + hydrogencarbonate => 5-carboxylatoamino-1-(5-O-phosphonato-D-ribosyl)imidazole(3-) + ADP(3-) + hydron + phosphate | cytosol | - | AOPENELP_03258 | -
__Ecoli_panGEMs__PLIPA1E140pp: Phospholipase A1 (phosphatidylethanolamine, n-C14:0) (periplasm) | H2O + Phosphatidylethanolamine (ditetradecanoyl, n-C14:0) => PE(0:0/14:0) + hydron + tetradecanoate | periplasm | - | AOPENELP_04392 | -
__Ecoli_panGEMs__PLIPA1E161pp: Phospholipase A1 (phosphatidylethanolamine, n-C16:1) (periplasm) | H2O + Phosphatidylethanolamine (dihexadec-9enoyl, n-C16:1) => 2-Acyl-sn-glycero-3-phosphoethanolamine (n-C16:1) + hydron + palmitoleate | periplasm | - | AOPENELP_04392 | -
__Ecoli_panGEMs__LPLIPAL2G161: Lysophospholipase L2 (2-acylglycerophosphoglycerol, n-C16:1) | 2-Acyl-sn-glycero-3-phosphoglycerol (n-C16:1) + H2O => sn-glycero-3-phosphoglycerol(1-) + hydron + palmitoleate | cytosol | - | AOPENELP_04388 | -
__Ecoli_panGEMs__LPLIPAL2G181: Lysophospholipase L2 (2-acylglycerophosphoglycerol, n-C18:1) | 2-Acyl-sn-glycero-3-phosphoglycerol (n-C18:1) + H2O => sn-glycero-3-phosphoglycerol(1-) + hydron + oleate | cytosol | - | AOPENELP_04388 | -
__Ecoli_panGEMs__LPLIPAL2E141: Lysophospholipase L2 (2-acylglycerophosphoethanolamine, n-C14:1) | 2-Acyl-sn-glycero-3-phosphoethanolamine (n-C14:1) + H2O => glycerophosphatidylethanolamine + hydron + myristoleate | cytosol | - | AOPENELP_04388 | -
__Ecoli_panGEMs__LPLIPAL2E161: Lysophospholipase L2 (2-acylglycerophosphoethanolamine, n-C16:1) | 2-Acyl-sn-glycero-3-phosphoethanolamine (n-C16:1) + H2O => glycerophosphatidylethanolamine + hydron + palmitoleate | cytosol | - | AOPENELP_04388 | -
__Ecoli_panGEMs__LPLIPAL2E181: Lysophospholipase L2 (2-acylglycerophosphoethanolamine, n-C18:1) | 2-Acyl-sn-glycero-3-phosphoethanolamine (n-C18:1) + H2O => glycerophosphatidylethanolamine + hydron + oleate | cytosol | - | AOPENELP_04388 | -
__Ecoli_panGEMs__LPLIPAL2G180: Lysophospholipase L2 (2-acylglycerophosphoglycerol, n-C18:0) | 2-Acyl-sn-glycero-3-phosphoglycerol (n-C18:0) + H2O => sn-glycero-3-phosphoglycerol(1-) + hydron + octadecanoate | cytosol | - | AOPENELP_04388 | -
__Ecoli_panGEMs__LPLIPAL2G141: Lysophospholipase L2 (2-acylglycerophosphoglycerol, n-C14:1) | 2-Acyl-sn-glycero-3-phosphoglycerol (n-C14:1) + H2O => sn-glycero-3-phosphoglycerol(1-) + hydron + myristoleate | cytosol | - | AOPENELP_04388 | -
__Ecoli_panGEMs__PLIPA1E120pp: Phospholipase A1 (phosphatidylethanolamine, n-C12:0) (periplasm) | H2O + Phosphatidylethanolamine (didodecanoyl, n-C12:0) => 2-Acyl-sn-glycero-3-phosphoethanolamine (n-C12:0) + dodecanoate + hydron | periplasm | - | AOPENELP_04392 | -
__Ecoli_panGEMs__ALPATE160pp: Apolipoprotein N-acyltransferase (phosphatidylethanolamine, periplasm) | Applipoprotein + 1,2-dihexadecanoyl-sn-glycero-3-phosphoethanolamine zwitterion => 2-hexadecanoyl-sn-glycero-3-phosphoethanolamine zwitterion + Lipoprotein | periplasm | - | AOPENELP_02100 and AOPENELP_03142 | -
__Ecoli_panGEMs__PLIPA1E181pp: Phospholipase A1 (phosphatidylethanolamine, n-C18:1) (periplasm) | H2O + Phosphatidylethanolamine (dioctadec-11-enoyl, n-C18:1) => 2-Acyl-sn-glycero-3-phosphoethanolamine (n-C18:1) + hydron + oleate | periplasm | - | AOPENELP_04392 | -
__Ecoli_panGEMs__PGPP140pp: Phosphatidylglycerol phosphate phosphatase (periplasm, n-C14:0) | H2O + Phosphatidylglycerophosphate (ditetradecanoyl, n-C14:0) => Phosphatidylglycerol (ditetradecanoyl, n-C14:0) + phosphate | periplasm | - | AOPENELP_03354 or AOPENELP_02469 | -
__Ecoli_panGEMs__PLIPA1G140pp: Phospholipase A1 (phosphatidylglycerol, n-C14:0) (periplasm) | H2O + Phosphatidylglycerol (ditetradecanoyl, n-C14:0) => 2-Acyl-sn-glycero-3-phosphoglycerol (n-C14:0) + hydron + tetradecanoate | periplasm | - | AOPENELP_04392 | -
__Ecoli_panGEMs__PLIPA2G140pp: Phospholipase A2 (phosphatidylglycerol, n-C14:0) (periplasm) | H2O + Phosphatidylglycerol (ditetradecanoyl, n-C14:0) => 1-tetradecanoyl-sn-glycero-3-phospho-(1'-sn-glycerol)(1-) + hydron + tetradecanoate | periplasm | - | AOPENELP_04392 | -
__Ecoli_panGEMs__CLPNS140pp: Cardiolipin synthase (periplasmic, n-C14:0) | 2 Phosphatidylglycerol (ditetradecanoyl, n-C14:0) <=> Cardiolipin (tetratetradecanoyl, n-C14:0) + glycerol | periplasm | - | AOPENELP_02499 or AOPENELP_02972 | -
__Ecoli_panGEMs__CLPNH140pp: Cardiolipin hydrolase (periplasm, n-C14:0) | Cardiolipin (tetratetradecanoyl, n-C14:0) + H2O => hydron + 1,2-dimyrsitoylphosphatidate(2-) + Phosphatidylglycerol (ditetradecanoyl, n-C14:0) | periplasm | - | - | -
__Ecoli_panGEMs__PLIPA2A140pp: Phospholipase A2 (phosphatidate, n-C14:0) (periplasm) | H2O + 1,2-dimyrsitoylphosphatidate(2-) => 1-tetradecanoyl-sn-glycerol 3-phosphate + hydron + tetradecanoate | periplasm | - | AOPENELP_04392 | -
__Ecoli_panGEMs__LPLIPAL1A140pp: Lysophospholipase L1 (2-acylglycerophosphotidate, n-C14:0) (periplasm) | 1-tetradecanoyl-sn-glycerol 3-phosphate + H2O => sn-glycerol 3-phosphate(2-) + hydron + tetradecanoate | periplasm | - | AOPENELP_03279 | -
__Ecoli_panGEMs__PLIPA1A140pp: Phospholipase A1 (phosphatidate, n-C14:0) (periplasm) | H2O + 1,2-dimyrsitoylphosphatidate(2-) => 2-tetradecanoyl-sn-glycerol 3-phosphate + tetradecanoate | periplasm | - | AOPENELP_04392 | -
__Ecoli_panGEMs__CLPNS180pp: Cardiolipin synthase (periplasmic, n-C18:0) | 2 Phosphatidylglycerol (dioctadecanoyl, n-C18:0) <=> Cardiolipin (tetraoctadecanoyl, n-C18:0) + glycerol | periplasm | - | AOPENELP_02499 or AOPENELP_02972 | -
__Ecoli_panGEMs__CLPNH180pp: Cardiolipin hydrolase (periplasm, n-C18:0) | Cardiolipin (tetraoctadecanoyl, n-C18:0) + H2O => hydron + 1,2-dioctadecanoyl-sn-glycerol 3-phosphate + Phosphatidylglycerol (dioctadecanoyl, n-C18:0) | periplasm | - | - | -
__Ecoli_panGEMs__PAPA180pp: Phosphatidate phosphatase (periplasmic, n-C18:0) | H2O + 1,2-dioctadecanoyl-sn-glycerol 3-phosphate => 1,2-dioctadecanoyl-sn-glycerol + phosphate | periplasm | - | AOPENELP_02469 | -
__Ecoli_panGEMs__PLIPA2A180pp: Phospholipase A2 (phosphatidate, n-C18:0) (periplasm) | H2O + 1,2-dioctadecanoyl-sn-glycerol 3-phosphate => 1-stearoyl-sn-glycero-3-phosphate(2-) + hydron + octadecanoate | periplasm | - | AOPENELP_04392 | -
__Ecoli_panGEMs__PLIPA1A180pp: Phospholipase A1 (phosphatidate, n-C18:0) (periplasm) | H2O + 1,2-dioctadecanoyl-sn-glycerol 3-phosphate => 2-octadecanoyl-sn-glycerol 3-phosphate + octadecanoate | periplasm | - | AOPENELP_04392 | -
__Ecoli_panGEMs__PLIPA1G180pp: Phospholipase A1 (phosphatidylglycerol, n-C18:0) (periplasm) | H2O + Phosphatidylglycerol (dioctadecanoyl, n-C18:0) => 2-Acyl-sn-glycero-3-phosphoglycerol (n-C18:0) + hydron + octadecanoate | periplasm | - | AOPENELP_04392 | -
__Ecoli_panGEMs__PLIPA2G180pp: Phospholipase A2 (phosphatidylglycerol, n-C18:0) (periplasm) | H2O + Phosphatidylglycerol (dioctadecanoyl, n-C18:0) => 1-octadecanoyl-sn-glycero-3-phospho-(1'-sn-glycerol)(1-) + hydron + octadecanoate | periplasm | - | AOPENELP_04392 | -
__Ecoli_panGEMs__CLPNS181pp: Cardiolipin synthase (periplasmic, n-C18:1) | 2 Phosphatidylglycerol (dioctadec-11-enoyl, n-C18:1) <=> Cardiolipin (tetraoctadec-11-enoyl, n-C18:1) + glycerol | periplasm | - | AOPENELP_02499 or AOPENELP_02972 | -
__Ecoli_panGEMs__CLPNH181pp: Cardiolipin hydrolase (periplasm, n-C18:1) | Cardiolipin (tetraoctadec-11-enoyl, n-C18:1) + H2O => hydron + 1,2-dioctadec-11-enoyl-sn-glycerol 3-phosphate + Phosphatidylglycerol (dioctadec-11-enoyl, n-C18:1) | periplasm | - | - | -
__Ecoli_panGEMs__PLIPA1A181pp: Phospholipase A1 (phosphatidate, n-C18:1) (periplasm) | H2O + 1,2-dioctadec-11-enoyl-sn-glycerol 3-phosphate => 2-octadec-11-enoyl-sn-glycerol 3-phosphate + oleate | periplasm | - | AOPENELP_04392 | -
__Ecoli_panGEMs__PLIPA2A181pp: Phospholipase A2 (phosphatidate, n-C18:1) (periplasm) | H2O + 1,2-dioctadec-11-enoyl-sn-glycerol 3-phosphate => 1-octadec-11-enoyl-sn-glycerol 3-phosphate + hydron + oleate | periplasm | - | AOPENELP_04392 | -
__Ecoli_panGEMs__LPLIPAL1A181pp: Lysophospholipase L1 (2-acylglycerophosphotidate, n-C18:1) (periplasm) | 1-octadec-11-enoyl-sn-glycerol 3-phosphate + H2O => sn-glycerol 3-phosphate(2-) + hydron + oleate | periplasm | - | AOPENELP_03279 | -
__Ecoli_panGEMs__PAPA181pp: Phosphatidate phosphatase (periplasmic, n-C18:1) | H2O + 1,2-dioctadec-11-enoyl-sn-glycerol 3-phosphate => 1,2-di-[(11Z)-octadecenoyl]glycerol + phosphate | periplasm | - | AOPENELP_02469 | -